604330.0 (lanl/friendlyNets): Reactions with no subsystem (part 1 of 2)
Organism: Parafannyhessea umbonata
217 reactions and 163 genes.

1. FACOAL160(ISO) (rxn05250_c0), EC 6.2.1.3
   fa6 + ATP + CoA → AMP + fa6coa + PPi  (cytosol)
   Genes: SDR97775.1 or SDR66433.1

2. isohexadecanoyl-glycerol-3-phosphate O-acyltransferase (rxn10210_c0), EC 2.3.1.15
   Glycerol-3-phosphate + fa6coa → 1-isohexadecanoyl-sn-glycerol 3-phosphate + CoA  (cytosol)
   Genes: SDR73423.1 or SDR65491.1

3. DNA replication (rxn13783_c0)
   → DNA replication  (cytosol)
   Genes: (SDR88071.1 and SDR99755.1 and (SDR99157.1 or SDR68866.1) and SDR66944.1 and SDR73539.1 and SDR99877.1 and SDR70121.1 and SDR71112.1 and SDR99894.1 and SDR73553.1 and SDR99794.1 and SDR70419.1 and SDR88017.1 and SDS01535.1) or SDR70792.1

4. biomass (bio1)
   0.00719528 Siroheme + 0.00719528 Calomide + 0.0251172 Phosphatidylglycerol dioctadecanoyl + 0.00719528 Sulfate + 0.00309563 Stearoyllipoteichoic acid (n=24), linked, glucose substituted + 0.0251172 phosphatidylethanolamine dioctadecanoyl + 0.00719528 Heme + 0.00719528 Putrescine + 0.0251172 Stearoylcardiolipin (B. subtilis) + 0.00719528 Spermidine + 0.00309563 tcam + 0.00719528 Ca2+ + 0.00309563 Stearoyllipoteichoic acid (n=24), linked, D-alanine substituted + 0.00719528 2-Demethylmenaquinone 8 + 0.0116907 dGTP + 0.00719528 S-Adenosyl-L-methionine + 0.409331 Glycine + 0.176189 L-Phenylalanine + RNA transcription + Protein biosynthesis + 0.161028 L-Proline + 0.00719528 Mn2+ + 0.00719528 Tetrahydrofolate + 0.00719528 FAD + 0.0544956 L-Tryptophan + 0.0151845 TTP + 0.0424026 GTP + 0.00309563 glycerol teichoic acid (n=45), linked, unsubstituted + 0.11104 L-Tyrosine + 0.186842 L-Threonine + 0.00309563 Stearoyllipoteichoic acid (n=24), linked, unsubstituted + 0.267561 L-Alanine + 0.0261242 CTP + 0.261005 L-Glutamine + 41.2914 ATP + 0.00719528 NADP + 0.056954 L-Cysteine + 0.00719528 Fe2+ + 0.00719528 BIOT + 0.193398 L-Arginine + 0.34746 L-Leucine + 0.00719528 UDP-N-acetylglucosamine + 0.00719528 CoA + 0.00719528 ACP + 0.00309563 Stearoyllipoteichoic acid (n=24), linked, N-acetyl-D-glucosamine + 0.148326 L-Aspartate + 0.00719528 TPP + 0.00309563 glycerol teichoic acid (n=45), linked, D-ala substituted + 0.00719528 Mg + 0.00309563 Bactoprenyl diphosphate + 0.00719528 NAD + DNA replication + 0.261005 L-Glutamate + 0.00309563 Peptidoglycan polymer (n subunits) + 0.0151845 dATP + 0.00719528 FMN + 0.00719528 K+ + 0.216753 L-Serine + 0.00719528 GSH + 0.00719528 Zn2+ + 0.00719528 Menaquinone 8 + 0.307716 L-Valine + 0.148326 L-Asparagine + 41.257 H+ + 0.0819482 L-Histidine + 0.113498 L-Methionine + 0.00719528 Cl- + 0.0116907 dCTP + 0.00719528 Riboflavin + 0.270429 L-Isoleucine + 0.0282247 UTP + 0.00719528 5-Methyltetrahydrofolate + 0.00719528 fe3 + 0.323695 L-Lysine + 0.00719528 10-Formyltetrahydrofolate + 0.00309563 glycerol teichoic acid (n=45), linked, glucose substituted + 0.00719528 Ubiquinone-8 + 0.00719528 Co2+ + 0.00719528 Cu2+ + 0.00719528 Pyridoxal phosphate → 0.00719528 Cobinamide + 0.00719528 apo-ACP + 0.00719528 Dimethylbenzimidazole + Biomass + 41.2498 Phosphate + 41.257 ADP + 0.0123825 Peptidoglycan polymer (n-1 subunits) + 45.354 H2O + 0.184897 PPi  (cytosol)

5. Teichoic acid (glucose substituted) export (rxn10195_c0), EC 3.6.3.40
   Prenol-45n teichoic acid-glucose substituted + Peptidoglycan polymer (n-1 subunits) ⇌ glycerol teichoic acid (n=45), linked, glucose substituted + H+ + Undecaprenylphosphate  (cytosol)
   Genes: SDR70842.1

6. Teichoic acid (unsubstituted) export (rxn10194_c0), EC 3.6.3.40
   Prenol-45n teichoic acid + Peptidoglycan polymer (n-1 subunits) ⇌ glycerol teichoic acid (n=45), linked, unsubstituted + H+ + Undecaprenylphosphate  (cytosol)
   Genes: SDR70842.1

7. Teichoic acid (D-alanine substituted) export (rxn10196_c0), EC 3.6.3.40
   Prenol-45n teichoic acid-alanine substituted + Peptidoglycan polymer (n-1 subunits) ⇌ glycerol teichoic acid (n=45), linked, D-ala substituted + H+ + Undecaprenylphosphate  (cytosol)
   Genes: SDR70842.1

8. Peptidoglycan subunit synthesis (rxn10199_c0)
   Undecaprenyl-diphospho-N-acetylmuramoyl--N-acetylglucosamine-L-ala-D-glu-meso-2-6-diaminopimeloyl-D-ala-D-ala + Peptidoglycan polymer (n-1 subunits) ⇌ Bactoprenyl diphosphate + Peptidoglycan polymer (n subunits)  (cytosol)
   Genes: SDR66234.1

9. aminopeptidase (rxn12637_c0), EC 3.4.13.18
   H2O + gly-asp-L ⇌ Glycine + L-Aspartate  (cytosol)
   Genes: SDR95022.1 or SDR64888.1 or SDS03027.1 or SDR68130.1

10. Gly-Phe aminopeptidase (rxn12846_c0), EC 3.4.11.2
   Gly-Phe + H2O ⇌ L-Phenylalanine + Glycine  (cytosol)
   Genes: SDR95022.1 or SDR64888.1 or SDS03027.1 or SDR68130.1

11. aminopeptidase (rxn12641_c0), EC 3.4.13.18
   L-alanylglycine + H2O ⇌ L-Alanine + Glycine  (cytosol)
   Genes: SDR95022.1 or SDR64888.1 or SDS03027.1 or SDR68130.1

12. Gly-Try aminopeptidase (rxn12847_c0), EC 3.4.11.2
   Gly-Tyr + H2O ⇌ Glycine + L-Tyrosine  (cytosol)
   Genes: SDR95022.1 or SDR64888.1 or SDS03027.1 or SDR68130.1

13. aminopeptidase (rxn12646_c0), EC 3.4.13.18
   Gly-Gln + H2O ⇌ Glycine + L-Glutamine  (cytosol)
   Genes: SDR95022.1 or SDR64888.1 or SDS03027.1 or SDR68130.1

14. Gly-Cys aminopeptidase (rxn12844_c0), EC 3.4.11.2
   Gly-Cys + H2O ⇌ Glycine + L-Cysteine  (cytosol)
   Genes: SDR95022.1 or SDR64888.1 or SDS03027.1 or SDR68130.1

15. methionyl aminopeptidase (rxn12634_c0)
   gly-glu-L + H2O ⇌ L-Glutamate + Glycine  (cytosol)
   Genes: SDR95022.1 or SDR64888.1 or SDS03027.1 or SDR68130.1

16. 10-Formyltetrahydrofolate:L-glutamate ligase (ADP-forming) (rxn01210_c0), EC 6.3.2.12, 6.3.2.17
   10-Formyltetrahydrofolate + ATP + L-Glutamate → 10-Formyl-THF-L-glutamate + ADP + Phosphate + H+  (cytosol)
   Genes: SDR76248.1 and SDR76248.1

17. methionyl aminopeptidase (rxn12640_c0)
   ala-L-glu-L + H2O ⇌ L-Glutamate + L-Alanine  (cytosol)
   Genes: SDR95022.1 or SDR64888.1 or SDS03027.1 or SDR68130.1

18. methionyl aminopeptidase (rxn12644_c0)
   ala-L-Thr-L + H2O ⇌ L-Threonine + L-Alanine  (cytosol)
   Genes: SDR95022.1 or SDR64888.1 or SDS03027.1 or SDR68130.1

19. aminopeptidase (rxn12639_c0), EC 3.4.13.18
   Ala-Gln + H2O ⇌ L-Alanine + L-Glutamine  (cytosol)
   Genes: SDR95022.1 or SDR64888.1 or SDS03027.1 or SDR68130.1

20. aminopeptidase (rxn12633_c0), EC 3.4.13.18
   ala-L-asp-L + H2O ⇌ L-Alanine + L-Aspartate  (cytosol)
   Genes: SDR95022.1 or SDR64888.1 or SDS03027.1 or SDR68130.1

21. aminopeptidase (rxn12642_c0), EC 3.4.13.18
   Ala-His + H2O ⇌ L-Alanine + L-Histidine  (cytosol)
   Genes: SDR95022.1 or SDR64888.1 or SDS03027.1 or SDR68130.1

22. methionyl aminopeptidase (rxn12636_c0)
   met-L-ala-L + H2O + H+ ⇌ L-Alanine + L-Methionine  (cytosol)
   Genes: SDR95022.1 or SDR64888.1 or SDS03027.1 or SDR68130.1

23. L-methionine:thioredoxin-disulfide S-oxidoreductase [L-methionine (R)-S-oxide-forming] (rxn07439_c0), EC 1.8.4.14
   H2O + L-Methionine + trdox ⇌ L-Methionine (R)-S-oxide + trdrd  (cytosol)
   Genes: SDR65334.1

24. O3-acetyl-L-serine:thiosulfate 2-amino-2-carboxyethyltransferase (reducing, L-cysteine-forming) (rxn05733_c0), EC 2.5.1.47, 2.5.1.49
   H2S2O3 + O-Acetyl-L-serine + trdrd → Acetate + Sulfite + H+ + L-Cysteine + trdox  (cytosol)
   Genes: SDR96772.1

25. aminopeptidase (rxn12635_c0), EC 3.4.13.18
   Gly-Met + H2O ⇌ Glycine + L-Methionine  (cytosol)
   Genes: SDR95022.1 or SDR64888.1 or SDS03027.1 or SDR68130.1

26. Gly-Leu aminopeptidase (rxn12845_c0), EC 3.4.11.2
   Gly-Leu + H2O ⇌ Glycine + L-Leucine  (cytosol)
   Genes: SDR95022.1 or SDR64888.1 or SDS03027.1 or SDR68130.1

27. methionyl aminopeptidase (rxn12645_c0)
   gly-asn-L + H2O ⇌ Glycine + L-Asparagine  (cytosol)
   Genes: SDR95022.1 or SDR64888.1 or SDS03027.1 or SDR68130.1

28. Lysophospholipase L1 (2-acylglycerophosphoethanolamine, n-C16:1) (periplasm) (rxn08807_c0), EC 3.1.1.5
   1-Acyl-sn-glycero-3-phosphoethanolamine hexadec-9-enoyl + H2O ⇌ Glycerophosphoethanolamine + hexadecenoate + H+  (cytosol)
   Genes: SDR65162.1 or SDR65883.1

29. Lysophospholipase L2 (2-acylglycerophosphoethanolamine, n-C12:0) (rxn08838_c0), EC 3.1.1.5
   2-Acyl-sn-glycero-3-phosphoethanolamine dodecanoyl + H2O ⇌ H+ + Glycerophosphoethanolamine + ddca  (cytosol)
   Genes: SDR65162.1 or SDR65883.1

30. Lysophospholipase L1 (2-acylglycerophosphoethanolamine, n-C18:1) (periplasm) (rxn08809_c0), EC 3.1.1.5
   L-2-Lysophosphatidylethanolamine + H2O ⇌ H+ + Glycerophosphoethanolamine + octadecenoate  (cytosol)
   Genes: SDR65162.1 or SDR65883.1

31. Lysophospholipase L2 (2-acylglycerophosphoethanolamine, n-C16:0) (rxn08841_c0), EC 3.1.1.5
   2-Acyl-sn-glycero-3-phosphoethanolamine (n-C16:0) + H2O ⇌ Palmitate + H+ + Glycerophosphoethanolamine  (cytosol)
   Genes: SDR65162.1 or SDR65883.1

32. Lysophospholipase L1 (2-acylglycerophosphotidate, n-C16:0) (periplasm) (rxn08799_c0), EC 3.1.1.5
   1-hexadecanoyl-sn-glycerol 3-phosphate + H2O ⇌ 2 H+ + Glycerol-3-phosphate + Palmitate  (cytosol)
   Genes: SDR65162.1 or SDR65883.1

33. isopentadecanoyl-CDPdiacylglycerol:sn-glycerol-3-phosphate 3-phosphatidyltransferase (rxn10262_c0), EC 2.7.8.5
   Glycerol-3-phosphate + CDP-1,2-diisopentadecanoylglycerol ⇌ Diisopentadecanoylphosphatidylglycerophosphate + CMP  (cytosol)
   Genes: SDR71417.1

34. anteisopentadecanoyl-glycerol-3-phosphate O-acyltransferase (rxn10209_c0), EC 2.3.1.15
   fa4coa + Glycerol-3-phosphate → 1-anteisopentadecanoyl-sn-glycerol 3-phosphate + CoA  (cytosol)
   Genes: SDR73423.1 or SDR65491.1

35. isoheptadecanoyl-glycerol-3-phosphate O-acyltransferase (rxn10205_c0), EC 2.3.1.15
   fa11coa + Glycerol-3-phosphate → 1-isoheptadecanoyl-sn-glycerol 3-phosphate + CoA  (cytosol)
   Genes: SDR73423.1 or SDR65491.1

36. Lysophospholipase L2 (2-acylglycerophosphotidate, n-C12:0) (rxn08817_c0), EC 3.1.1.5
   2-dodecanoyl-sn-glycerol 3-phosphate + H2O ⇌ ddca + 2 H+ + Glycerol-3-phosphate  (cytosol)
   Genes: SDR65162.1 or SDR65883.1

37. Lysophospholipase L1 (2-acylglycerophosphotidate, n-C12:0) (periplasm) (rxn08796_c0), EC 3.1.1.5
   1-dodecanoyl-sn-glycerol 3-phosphate + H2O ⇌ H+ + Glycerol-3-phosphate + ddca  (cytosol)
   Genes: SDR65162.1 or SDR65883.1

38. Lysophospholipase L2 (2-acylglycerophosphotidate, n-C18:1) (rxn08823_c0), EC 3.1.1.5
   2-octadec-11-enoyl-sn-glycerol 3-phosphate + H2O ⇌ octadecenoate + 2 H+ + Glycerol-3-phosphate  (cytosol)
   Genes: SDR65162.1 or SDR65883.1

39. Lysophospholipase L1 (2-acylglycerophosphotidate, n-C18:1) (periplasm) (rxn08802_c0), EC 3.1.1.5
   1-octadec-11-enoyl-sn-glycerol 3-phosphate + H2O ⇌ 2 H+ + Glycerol-3-phosphate + octadecenoate  (cytosol)
   Genes: SDR65162.1 or SDR65883.1

40. anteisopentadecanoyl-CDPdiacylglycerol:sn-glycerol-3-phosphate 3-phosphatidyltransferase (rxn10263_c0), EC 2.7.8.5
   CDP-1,2-dianteisopentadecanoylglycerol + Glycerol-3-phosphate ⇌ Dianteisopentadecanoylphosphatidylglycerophosphate + CMP  (cytosol)
   Genes: SDR71417.1

41. glycerol-3-phosphate acyltransferase (C18:0) (rxn08551_c0), EC 2.3.1.15
   Octadecanoyl-ACP + H+ + Glycerol-3-phosphate → 1-octadecanoyl-sn-glycerol 3-phosphate + ACP  (cytosol)
   Genes: SDR73423.1 or SDR65491.1

42. Lysophospholipase L1 (2-acylglycerophosphotidate, n-C18:0) (periplasm) (rxn08801_c0), EC 3.1.1.5
   H2O + 1-octadecanoyl-sn-glycerol 3-phosphate ⇌ H+ + Glycerol-3-phosphate + ocdca  (cytosol)
   Genes: SDR65162.1 or SDR65883.1

43. Phosphatidylglycerol synthase (n-C16:0) (rxn09111_c0), EC 2.7.8.5
   CDP-1,2-dihexadecanoylglycerol + Glycerol-3-phosphate ⇌ Phosphatidylglycerophosphate dihexadecanoyl + CMP  (cytosol)
   Genes: SDR71417.1

44. Phosphatidylglycerol synthase (n-C18:1) (rxn09114_c0), EC 2.7.8.5
   CDP-1,2-dioctadec-11-enoylglycerol + Glycerol-3-phosphate ⇌ Phosphatidylglycerophosphate dioctadec-11-enoyl + CMP  (cytosol)
   Genes: SDR71417.1

45. Lysophospholipase L2 (2-acylglycerophosphotidate, n-C18:0) (rxn08822_c0), EC 3.1.1.5
   2-octadecanoyl-sn-glycerol 3-phosphate + H2O ⇌ ocdca + 2 H+ + Glycerol-3-phosphate  (cytosol)
   Genes: SDR65162.1 or SDR65883.1

46. isopentadecanoyl-glycerol-3-phosphate O-acyltransferase (rxn10208_c0), EC 2.3.1.15
   fa3coa + Glycerol-3-phosphate → 1-isopentadecanoyl-sn-glycerol 3-phosphate + CoA  (cytosol)
   Genes: SDR73423.1 or SDR65491.1

47. isohexadecanoyl-CDPdiacylglycerol:sn-glycerol-3-phosphate 3-phosphatidyltransferase (rxn10264_c0), EC 2.7.8.5
   Glycerol-3-phosphate + CDP-1,2-diisohexadecanoylglycerol ⇌ Diisohexadecanoylphosphatidylglycerophosphate + CMP  (cytosol)
   Genes: SDR71417.1

48. Lysophospholipase L2 (2-acylglycerophosphotidate, n-C16:1) (rxn08821_c0), EC 3.1.1.5
   2-hexadec-9-enoyl-sn-glycerol 3-phosphate + H2O ⇌ 2 H+ + Glycerol-3-phosphate + hexadecenoate  (cytosol)
   Genes: SDR65162.1 or SDR65883.1

49. glycerol-3-phosphate acyltransferase (C12:0) (rxn08546_c0), EC 2.3.1.15
   Glycerol-3-phosphate + Dodecanoyl-ACP → ACP + 1-dodecanoyl-sn-glycerol 3-phosphate  (cytosol)
   Genes: SDR73423.1 or SDR65491.1

50. Phosphatidylglycerol synthase (n-C18:0) (rxn09113_c0), EC 2.7.8.5
   Glycerol-3-phosphate + CDP-1,2-dioctadecanoylglycerol ⇌ Phosphatidylglycerophosphate dioctadecanoyl + CMP  (cytosol)
   Genes: SDR71417.1

51. phosphatidylglycerol phosphate phosphatase (n-C18:0) (rxn09106_c0), EC 3.1.3.27
   H2O + Phosphatidylglycerophosphate dioctadecanoyl → Phosphate + H+ + Phosphatidylglycerol dioctadecanoyl  (cytosol)

52. stearoyl-cardiolipin synthase (rxn10336_c0)
   2 Phosphatidylglycerol dioctadecanoyl → Glycerol + Stearoylcardiolipin (B. subtilis)  (cytosol)

53. Lysophospholipase L2 (2-acylglycerophosphotidate, n-C16:0) (rxn08820_c0), EC 3.1.1.5
   2-hexadecanoyl-sn-glycerol 3-phosphate + H2O ⇌ 2 H+ + Glycerol-3-phosphate + Palmitate  (cytosol)
   Genes: SDR65162.1 or SDR65883.1

54. glycerol-3-phosphate acyltransferase (C14:0) (rxn08547_c0), EC 2.3.1.15
   Myristoyl-ACP + Glycerol-3-phosphate → 1-tetradecanoyl-sn-glycerol 3-phosphate + ACP  (cytosol)
   Genes: SDR73423.1 or SDR65491.1

55. Lysophospholipase L1 (2-acylglycerophosphotidate, n-C14:0) (periplasm) (rxn08797_c0), EC 3.1.1.5
   H2O + 1-tetradecanoyl-sn-glycerol 3-phosphate ⇌ H+ + Glycerol-3-phosphate + Myristic acid  (cytosol)
   Genes: SDR65162.1 or SDR65883.1

56. isotetradecanoyl-glycerol-3-phosphate O-acyltransferase (rxn10207_c0), EC 2.3.1.15
   fa1coa + Glycerol-3-phosphate → 1-isotetradecanoyl-sn-glycerol 3-phosphate + CoA  (cytosol)
   Genes: SDR73423.1 or SDR65491.1

57. myristoyl-glycerol-3-phosphate O-acyltransferase (rxn10203_c0), EC 2.3.1.15
   Myristoyl-CoA + Glycerol-3-phosphate → CoA + 1-tetradecanoyl-sn-glycerol 3-phosphate  (cytosol)
   Genes: SDR73423.1 or SDR65491.1

58. glycerol-3-phosphate acyltransferase (C18:1) (rxn08552_c0), EC 2.3.1.15
   Octadecenoyl-ACP + 2 H+ + Glycerol-3-phosphate → ACP + 1-octadec-11-enoyl-sn-glycerol 3-phosphate  (cytosol)
   Genes: SDR73423.1 or SDR65491.1

59. Phosphatidylglycerol synthase (n-C14:1) (rxn09110_c0), EC 2.7.8.5
   Glycerol-3-phosphate + CDP-1,2-ditetradec-7-enoylglycerol ⇌ Phosphatidylglycerophosphate ditetradec-7-enoyl + CMP  (cytosol)
   Genes: SDR71417.1

60. Lysophospholipase L2 (2-acylglycerophosphotidate, n-C14:0) (rxn08818_c0), EC 3.1.1.5
   2-tetradecanoyl-sn-glycerol 3-phosphate + H2O ⇌ 2 H+ + Glycerol-3-phosphate + Myristic acid  (cytosol)
   Genes: SDR65162.1 or SDR65883.1

61. Glycerophosphodiester phosphodiesterase (Glycerophosphoserine) (rxn08668_c0), EC 3.1.4.46
   Glycerophosphoserine + H2O ⇌ L-Serine + H+ + Glycerol-3-phosphate  (cytosol)
   Genes: SDR89528.1

62. Phosphatidylserine syntase (n-C18:0) (rxn09210_c0), EC 2.7.8.8
   L-Serine + CDP-1,2-dioctadecanoylglycerol → CMP + 2 H+ + phosphatidylserine dioctadecanoyl  (cytosol)

63. Phosphatidylserine decarboxylase (n-C18:0) (rxn09202_c0), EC 4.1.1.65
   phosphatidylserine dioctadecanoyl + 2 H+ → CO2 + phosphatidylethanolamine dioctadecanoyl  (cytosol)

64. glycerol-3-phosphate acyltransferase (C14:1) (rxn08548_c0), EC 2.3.1.15
   Tetradecenoyl-ACP + 2 H+ + Glycerol-3-phosphate → ACP + 1-tetradec-7-enoyl-sn-glycerol 3-phosphate  (cytosol)
   Genes: SDR73423.1 or SDR65491.1

65. Lysophospholipase L1 (2-acylglycerophosphotidate, n-C14:1) (periplasm) (rxn08798_c0), EC 3.1.1.5
   1-tetradec-7-enoyl-sn-glycerol 3-phosphate + H2O → tetradecenoate + 2 H+ + Glycerol-3-phosphate  (cytosol)
   Genes: SDR65162.1 or SDR65883.1

66. anteisoheptadecanoyl-glycerol-3-phosphate O-acyltransferase (rxn10206_c0), EC 2.3.1.15
   Glycerol-3-phosphate + fa12coa → 1-anteisoheptadecanoyl-sn-glycerol 3-phosphate + CoA  (cytosol)
   Genes: SDR73423.1 or SDR65491.1

67. glycerol-3-phosphate: acyl-coa acyltransferase (16:0) (rxn10202_c0), EC 2.3.1.15
   H+ + Glycerol-3-phosphate + Palmitoyl-CoA → CoA + 1-hexadecanoyl-sn-glycerol 3-phosphate  (cytosol)
   Genes: SDR73423.1 or SDR65491.1

68. anteisoheptadecanoyl-CDPdiacylglycerol:sn-glycerol-3-phosphate 3-phosphatidyltransferase (rxn10260_c0), EC 2.7.8.5
   Glycerol-3-phosphate + CDP-1,2-dianteisoheptadecanoylglycerol ⇌ Dianteisoheptadecanoylphosphatidylglycerophosphate + CMP  (cytosol)
   Genes: SDR71417.1

69. Phosphatidylglycerol synthase (n-C14:0) (rxn09109_c0), EC 2.7.8.5
   CDP-1,2-ditetradecanoylglycerol + Glycerol-3-phosphate ⇌ Phosphatidylglycerophosphate ditetradecanoyl + CMP  (cytosol)
   Genes: SDR71417.1

70. glycerol-3-phosphate acyltransferase (C16:1) (rxn08550_c0), EC 2.3.1.15
   Hexadecenoyl-ACP + 2 H+ + Glycerol-3-phosphate → 1-hexadec-9-enoyl-sn-glycerol 3-phosphate + ACP  (cytosol)
   Genes: SDR73423.1 or SDR65491.1

71. Lysophospholipase L1 (2-acylglycerophosphotidate, n-C16:1) (periplasm) (rxn08800_c0), EC 3.1.1.5
   H2O + 1-hexadec-9-enoyl-sn-glycerol 3-phosphate ⇌ 2 H+ + Glycerol-3-phosphate + hexadecenoate  (cytosol)
   Genes: SDR65162.1 or SDR65883.1

72. isoheptadecanoyl-CDPdiacylglycerol:sn-glycerol-3-phosphate 3-phosphatidyltransferase (rxn10259_c0), EC 2.7.8.5
   CDP-1,2-diisoheptadecanoylglycerol + Glycerol-3-phosphate ⇌ Diisoheptadecanoylphosphatidylglycerophosphate + CMP  (cytosol)
   Genes: SDR71417.1

73. glycerol-3-phosphate acyltransferase (C16:0) (rxn08549_c0), EC 2.3.1.15
   Palmitoyl-ACP + 2 H+ + Glycerol-3-phosphate → ACP + 1-hexadecanoyl-sn-glycerol 3-phosphate  (cytosol)
   Genes: SDR73423.1 or SDR65491.1

74. isotetradecanoyl-CDPdiacylglycerol:sn-glycerol-3-phosphate 3-phosphatidyltransferase (rxn10261_c0), EC 2.7.8.5
   Glycerol-3-phosphate + CDP-1,2-diisotetradecanoylglycerol ⇌ Diisotetradecanoylphosphatidylglycerophosphate + CMP  (cytosol)
   Genes: SDR71417.1

75. Phosphatidylglycerol synthase (n-C12:0) (rxn09108_c0), EC 2.7.8.5
   Glycerol-3-phosphate + CDP-1,2-didodecanoylglycerol ⇌ Phosphatidylglycerophosphate didodecanoyl + CMP  (cytosol)
   Genes: SDR71417.1

76. Phosphatidylglycerol synthase (n-C16:1) (rxn09112_c0), EC 2.7.8.5
   Glycerol-3-phosphate + CDP-1,2-dihexadec-9-enoylglycerol ⇌ Phosphatidylglycerophosphate dihexadec-9-enoyl + CMP  (cytosol)
   Genes: SDR71417.1

77. Lysophospholipase L1 (2-acylglycerophosphoglycerol, n-C16:1) (periplasm) (rxn08814_c0), EC 3.1.1.5
   1-Acyl-sn-glycero-3-phosphoglycerol hexadec-9-enoyl + H2O ⇌ H+ + Glycerophosphoglycerol + hexadecenoate  (cytosol)
   Genes: SDR65162.1 or SDR65883.1

78. Glycerophosphodiester phosphodiesterase (Glycerophosphoglycerol) (rxn08669_c0), EC 3.1.4.46
   Glycerophosphoglycerol + H2O → Glycerol + H+ + Glycerol-3-phosphate  (cytosol)
   Genes: SDR89528.1

79. Lysophospholipase L2 (2-acylglycerophosphoglycerol, n-C12:0) (rxn08845_c0), EC 3.1.1.5
   2-Acyl-sn-glycero-3-phosphoglycerol dodecanoyl + H2O ⇌ H+ + ddca + Glycerophosphoglycerol  (cytosol)
   Genes: SDR65162.1 or SDR65883.1

80. Lysophospholipase L1 (2-acylglycerophosphoethanolamine, n-C12:0) (periplasm) (rxn08803_c0), EC 3.1.1.5
   1-Acyl-sn-glycero-3-phosphoethanolamine dodecanoyl + H2O ⇌ H+ + Glycerophosphoethanolamine + ddca  (cytosol)
   Genes: SDR65162.1 or SDR65883.1

81. Lysophospholipase L2 (2-acylglycerophosphoethanolamine, n-C18:1) (rxn08844_c0), EC 3.1.1.5
   2-Acyl-sn-glycero-3-phosphoethanolamine octadec-11-enoyl + H2O ⇌ H+ + Glycerophosphoethanolamine + octadecenoate  (cytosol)
   Genes: SDR65162.1 or SDR65883.1

82. Lysophospholipase L2 (2-acylglycerophosphoethanolamine, n-C14:0) (rxn08839_c0), EC 3.1.1.5
   2-Acyl-sn-glycero-3-phosphoethanolamine tetradecanoyl + H2O ⇌ Myristic acid + H+ + Glycerophosphoethanolamine  (cytosol)
   Genes: SDR65162.1 or SDR65883.1

83. Lysophospholipase L2 (2-acylglycerophosphoethanolamine, n-C18:0) (rxn08843_c0), EC 3.1.1.5
   2-Acyl-sn-glycero-3-phosphoethanolamine (n-C18:0) + H2O ⇌ H+ + Glycerophosphoethanolamine + ocdca  (cytosol)
   Genes: SDR65162.1 or SDR65883.1

84. Lysophospholipase L1 (2-acylglycerophosphoethanolamine, n-C14:0) (periplasm) (rxn08804_c0), EC 3.1.1.5
   1-Acyl-sn-glycero-3-phosphoethanolamine tetradecanoyl + H2O ⇌ H+ + Glycerophosphoethanolamine + Myristic acid  (cytosol)
   Genes: SDR65162.1 or SDR65883.1

85. Lysophospholipase L1 (2-acylglycerophosphoethanolamine, n-C16:0) (periplasm) (rxn08806_c0), EC 3.1.1.5
   1-Acyl-sn-glycero-3-phosphoethanolamine hexadecanoyl + H2O ⇌ H+ + Palmitate + Glycerophosphoethanolamine  (cytosol)
   Genes: SDR65162.1 or SDR65883.1

86. Lysophospholipase L1 (2-acylglycerophosphoglycerol, n-C16:0) (periplasm) (rxn08813_c0), EC 3.1.1.5
   1-Acyl-sn-glycero-3-phosphoglycerol hexadecanoyl + H2O ⇌ H+ + Palmitate + Glycerophosphoglycerol  (cytosol)
   Genes: SDR65162.1 or SDR65883.1

87. Lysophospholipase L2 (2-acylglycerophosphoglycerol, n-C16:0) (rxn08848_c0), EC 3.1.1.5
   2-Acyl-sn-glycero-3-phosphoglycerol hexadecanoyl + H2O ⇌ H+ + Palmitate + Glycerophosphoglycerol  (cytosol)
   Genes: SDR65162.1 or SDR65883.1

88. Lysophospholipase L1 (2-acylglycerophosphoglycerol, n-C18:0) (periplasm) (rxn08815_c0), EC 3.1.1.5
   1-Acyl-sn-glycero-3-phosphoglycerol octadecanoyl + H2O ⇌ H+ + ocdca + Glycerophosphoglycerol  (cytosol)
   Genes: SDR65162.1 or SDR65883.1

89. Lysophospholipase L2 (2-acylglycerophosphoglycerol, n-C18:0) (rxn08850_c0), EC 3.1.1.5
   2-Acyl-sn-glycero-3-phosphoglycerol octadecanoyl + H2O ⇌ H+ + ocdca + Glycerophosphoglycerol  (cytosol)
   Genes: SDR65162.1 or SDR65883.1

90. Lysophospholipase L1 (2-acylglycerophosphoglycerol, n-C14:1) (periplasm) (rxn08812_c0), EC 3.1.1.5
   1-Acyl-sn-glycero-3-phosphoglycerol tetradec-7-enoyl + H2O ⇌ H+ + Glycerophosphoglycerol + tetradecenoate  (cytosol)
   Genes: SDR65162.1 or SDR65883.1

91. Lysophospholipase L2 (2-acylglycerophosphoglycerol, n-C14:0) (rxn08846_c0), EC 3.1.1.5
   2-Acyl-sn-glycero-3-phosphoglycerol tetradecanoyl + H2O ⇌ H+ + Glycerophosphoglycerol + Myristic acid  (cytosol)
   Genes: SDR65162.1 or SDR65883.1

92. Lysophospholipase L2 (2-acylglycerophosphoglycerol, n-C18:1) (rxn08851_c0), EC 3.1.1.5
   2-Acyl-sn-glycero-3-phosphoglycerol octadec-11-enoyl + H2O ⇌ H+ + Glycerophosphoglycerol + octadecenoate  (cytosol)
   Genes: SDR65162.1 or SDR65883.1

93. Lysophospholipase L1 (2-acylglycerophosphoglycerol, n-C12:0) (periplasm) (rxn08810_c0), EC 3.1.1.5
   1-Acyl-sn-glycero-3-phosphoglycerol dodecanoyl + H2O ⇌ H+ + ddca + Glycerophosphoglycerol  (cytosol)
   Genes: SDR65162.1 or SDR65883.1

94. Lysophospholipase L1 (2-acylglycerophosphoglycerol, n-C14:0) (periplasm) (rxn08811_c0), EC 3.1.1.5
   1-Acyl-sn-glycero-3-phosphoglycerol tetradecanoyl + H2O ⇌ H+ + Glycerophosphoglycerol + Myristic acid  (cytosol)
   Genes: SDR65162.1 or SDR65883.1

95. Lysophospholipase L1 (2-acylglycerophosphoglycerol, n-C18:1) (periplasm) (rxn08816_c0), EC 3.1.1.5
   1-Acyl-sn-glycero-3-phosphoglycerol octadec-11-enoyl + H2O ⇌ H+ + Glycerophosphoglycerol + octadecenoate  (cytosol)
   Genes: SDR65162.1 or SDR65883.1

96. Lysophospholipase L2 (2-acylglycerophosphoglycerol, n-C16:1) (rxn08849_c0), EC 3.1.1.5
   2-Acyl-sn-glycero-3-phosphoglycerol hexadec-9-enoyl + H2O ⇌ H+ + Glycerophosphoglycerol + hexadecenoate  (cytosol)
   Genes: SDR65162.1 or SDR65883.1

97. fatty-acid--CoA ligase (hexadecenoate), peroxisomal (rxn09450_c0)
   ATP + CoA + hexadecenoate → Hexadecenoyl-CoA + PPi + AMP  (cytosol)
   Genes: SDR97775.1 or SDR66433.1

98. Lysophospholipase L2 (2-acylglycerophosphoethanolamine, n-C16:1) (rxn08842_c0), EC 3.1.1.5
   2-Acyl-sn-glycero-3-phosphoethanolamine hexadec-9-enoyl + H2O ⇌ H+ + Glycerophosphoethanolamine + hexadecenoate  (cytosol)
   Genes: SDR65162.1 or SDR65883.1

99. Lysophospholipase L1 (2-acylglycerophosphoethanolamine, n-C14:1) (periplasm) (rxn08805_c0), EC 3.1.1.5
   1-Acyl-sn-glycero-3-phosphoethanolamine tetradec-7-enoyl + H2O ⇌ H+ + Glycerophosphoethanolamine + tetradecenoate  (cytosol)
   Genes: SDR65162.1 or SDR65883.1

100. fatty-acid--CoA ligase (octadecenoate) (rxn09448_c0)
   ATP + CoA + octadecenoate → Octadecenoyl-CoA + PPi + AMP  (cytosol)
   Genes: SDR97775.1 or SDR66433.1